# Lysine degradation - Microbacterium sp. Clip185
KEGG pathway mcli00310
Organism: Microbacterium sp. Clip185 (Prokaryotes > Bacteria > Actinomycetota > Microbacterium)
Derived from the reference map by orthology, which does not show that the pathway is active here.
Only part of this genome's gene assignments is listed here.
Class: Metabolism > Amino acid metabolism

## Reactions
5-Aminopentanoate <=> 5-Oxopentanoate. 5-Aminopentanoate + 2-Oxoglutarate <=> 5-Oxopentanoate + L-Glutamate (R02274, EC 2.6.1.48). Catalysed by 4-aminobutyrate aminotransferase / (S)-3-amino-2-methylpropionate transaminase / 5-aminovalerate transaminase: gabT (PQV94_12360).
Glutaryl-CoA => Crotonoyl-CoA. Glutaryl-CoA + Electron-transferring flavoprotein <=> Crotonoyl-CoA + Reduced electron-transferring flavoprotein + CO2 (R02488, EC 1.3.8.6). Catalysed by glutaryl-CoA dehydrogenase: PQV94_02180.
Enzyme N6-(dihydrolipoyl)lysine => Enzyme N6-(lipoyl)lysine. Enzyme N6-(dihydrolipoyl)lysine + NAD+ <=> Enzyme N6-(lipoyl)lysine + NADH + H+ (R07618, EC 1.8.1.4). Catalysed by dihydrolipoyl dehydrogenase: lpdA (PQV94_06115), lpdA (PQV94_07160).
